Cardiolipin Biosynthesis CL(16:1(9Z)/18:2(9Z,12Z)/18:1(9Z)/16:1(9Z)) (SMP0093213, PW094234)

Organism: Rattus norvegicus
Category: Metabolic

Reactions
1. NADH + Dihydroxyacetone phosphate + Hydrogen Ion => NAD + Glycerol 3-phosphate; catalyst: Glycerol-3-phosphate dehydrogenase [NAD(+)], cytoplasmic (Gpd1l)
2. Palmitoleyl-CoA + Glycerol 3-phosphate => Coenzyme A + LPA(16:1(9Z)/0:0); catalyst: Glycerol-3-phosphate acyltransferase 2, mitochondrial (Gpat2)
3. Linoleoyl-CoA + LPA(16:1(9Z)/0:0) => Coenzyme A + PA(16:1(9Z)/18:2(9Z,12Z)); catalyst: 1-acylglycerol-3-phosphate O-acyltransferase 1
4. Transport: PA(16:1(9Z)/18:2(9Z,12Z)) [Mitochondrial Outer Membrane] => PA(16:1(9Z)/18:2(9Z,12Z)) [Mitochondrial Inner Membrane]
5. PA(16:1(9Z)/18:2(9Z,12Z)) + Cytidine triphosphate => Pyrophosphate + CDP-DG(16:1(9Z)/18:2(9Z,12Z)); catalyst: Phosphatidate cytidylyltransferase (Cds2); EC 2.7.7.41
6. CDP-DG(16:1(9Z)/18:2(9Z,12Z)) + Glycerol 3-phosphate => Cytidine monophosphate + PGP(16:1(9Z)/18:2(9Z,12Z)); catalyst: CDP-diacylglycerol--glycerol-3-phosphate 3-phosphatidyltransferase (Pgs1); EC 2.7.8.5
7. Water + PGP(16:1(9Z)/18:2(9Z,12Z)) => PG(16:1(9Z)/18:2(9Z,12Z)) + Phosphate; catalyst: Phosphatidylglycerophosphatase and protein-tyrosine phosphatase 1 (Ptpmt1)
8. PG(16:1(9Z)/18:2(9Z,12Z)) + CDP-DG(18:1(9Z)/16:1(9Z)) => Cytidine monophosphate + CL(16:1(9Z)/18:2(9Z,12Z)/18:1(9Z)/16:1(9Z)); catalyst: Cardiolipin synthase (CMP-forming) (Crls1)

Linked pathways
Glycolysis via Dihydroxyacetone phosphate

Proteins
Phosphatidate cytidylyltransferase (Cds2, G3V8W2); Phosphatidylglycerophosphatase and protein-tyrosine phosphatase 1 (Ptpmt1, G3V7B6); CDP-diacylglycerol--glycerol-3-phosphate 3-phosphatidyltransferase (Pgs1, D4A5W8); Cardiolipin synthase (CMP-forming) (Crls1, Q5U2V5); Glycerol-3-phosphate dehydrogenase [NAD(+)] (Gpd1l, D3ZAP9); Glycerol-3-phosphate acyltransferase 2, mitochondrial (Gpat2, D3ZI76); 1-acylglycerol-3-phosphate O-acyltransferase 1

Metabolites
CDP-DG(16:1(9Z)/18:2(9Z,12Z)); CDP-DG(18:1(9Z)/16:1(9Z)); CL(16:1(9Z)/18:2(9Z,12Z)/18:1(9Z)/16:1(9Z)); Coenzyme A; Cytidine monophosphate; Cytidine triphosphate; Dihydroxyacetone phosphate; Glycerol 3-phosphate; Hydrogen Ion; LPA(16:1(9Z)/0:0); Linoleoyl-CoA; NAD; NADH; PA(16:1(9Z)/18:2(9Z,12Z)); PG(16:1(9Z)/18:2(9Z,12Z)); PGP(16:1(9Z)/18:2(9Z,12Z)); Palmitoleyl-CoA; Phosphate; Pyrophosphate; Water

Summary
Cardiolipin (CL) is an important component of the inner mitochondrial membrane where it constitutes about 20% of the total lipid composition. It is essential for the optimal function of numerous enzymes that are involved in mitochondrial energy metabolism (Wikipedia). Cardiolipin biosynthesis occurs mainly in the mitochondria, but there also exists an alternative synthesis route for CDP-diacylglycerol that takes place in the endoplasmic reticulum. This second route may supplement this pathway. All membrane-localized enzymes are coloured dark green in the image. First, dihydroxyacetone phosphate (or glycerone phosphate) from glycolysis is used by the cytosolic enzyme glycerol-3-phosphate dehydrogenase [NAD(+)] to synthesize sn-glycerol 3-phosphate. Second, the mitochondrial outer membrane enzyme glycerol-3-phosphate acyltransferase esterifies an acyl-group to the sn-1 position of sn-glycerol 3-phosphate to form 1-acyl-sn-glycerol 3-phosphate (lysophosphatidic acid or LPA). Third, the enzyme 1-acyl-sn-glycerol-3-phosphate acyltransferase converts LPA into phosphatidic acid (PA or 1,2-diacyl-sn-glycerol 3-phosphate) by esterifying an acyl-group to the sn-2 position of the glycerol backbone. PA is then transferred to the inner mitochondrial membrane to continue cardiolipin synthesis. Fourth, magnesium-dependent phosphatidate cytidylyltransferase catalyzes the conversion of PA into CDP-diacylglycerol. Fifth, CDP-diacylglycerol--glycerol-3-phosphate 3-phosphatidyltransferase synthesizes phosphatidylglycerophosphate (PGP). Sixth, phosphatidylglycerophosphatase and protein-tyrosine phosphatase dephosphorylates PGP to form phosphatidylglycerol (PG). Last, cardiolipin synthase catalyzes the synthesis of cardiolipin by transferring a phosphatidyl group from a second CDP-diacylglycerol to PG. It requires a divalent metal cation cofactor.